AGORA2 Enterococcus faecium EnGen0321: Terpenoid backbone biosynthesis
Organism: Enterococcus faecium EnGen0321
10 reactions and 10 genes.

reaction | equation | compartment | EC | gene rule | PMID
4-(cytidine 5-diphospho)-2-C-methyl-D-erythritol kinase | 4-(cytidine 5-diphospho)-2-C-methyl-D-erythritol + ATP → 2-phospho-4-(cytidine 5-diphospho)-2-C-methyl-D-erythritol + ADP + H+ | cytosol | 2.7.1.148 | UKM_RS18765 | -
1-deoxy-D-xylulose 5-phosphate synthase | Glyceraldehyde 3-phosphate + H+ + Pyruvate → CO2 + 1-deoxy-D-xylulose 5-phosphate | cytosol | 4.1.3.37 | 1158650.3.1468.peg | -
geranylgeranyltranstransferase | 2-trans,6-trans,10-trans-geranylgeranyl diphosphate(3-) + Isopentenyl diphosphate → all-trans-Pentaprenyl diphosphate + Diphosphate | cytosol | 2.5.1.81 | UKM_RS11995 or UKM_RS11990 | -
trans-pentaprenyltranstransferase | Isopentenyl diphosphate + all-trans-Pentaprenyl diphosphate → all-trans-Hexaprenyl diphosphate + Diphosphate | cytosol | 2.5.1.90 | UKM_RS11995 or UKM_RS11990 | -
trans-hexaprenyltranstransferase | all-trans-Hexaprenyl diphosphate + Isopentenyl diphosphate → all-trans-Heptaprenyl diphosphate + Diphosphate | cytosol | 2.5.1.30 | UKM_RS11995 and UKM_RS11990 | -
all-trans-Heptaprenyltransferase | all-trans-Heptaprenyl diphosphate + Isopentenyl diphosphate → all-trans-Octaprenyl diphosphate + Diphosphate | cytosol | 2.5.1.90 | - | -
dimethylallyl-diphosphate:leachianone-G 2-dimethylallyltransferase | Dimethylallyl diphosphate + Leachianone G ⇌ Diphosphate + Sophoraflavanone G | cytosol | - | UKM_RS13400 | -
dimethylallyl-diphosphate:naringenin 8-dimethylallyltransferase | Dimethylallyl diphosphate + Naringenin ⇌ Flavaprenin + Diphosphate | cytosol | - | WP_002304806.1 or UKM_RS11965 | -
S-prenyl-L-cysteine:oxygen oxidoreductase | H2O + O2 + Prenyl-L-cysteine → L-cysteine + Hydrogen peroxide + Prenal | cytosol | - | msrA [WP_002288397.1] or msrA [WP_002288119.1] or WP_002296391.1 or WP_002287588.1 | -
prenyl transferase | Farnesyl diphosphate + 4 Isopentenyl diphosphate → all-trans-Heptaprenyl diphosphate + 4 Diphosphate | cytosol | 2.5.1.30 | - | -

Genes: UKM_RS18765, 1158650.3.1468.peg, UKM_RS11995, UKM_RS11990, UKM_RS13400, WP_002304806.1, UKM_RS11965, msrA, WP_002296391.1, WP_002287588.1